Metabolic pathways - Streptococcus mutans UA159-FR (part 1 of 4)
KEGG pathway smua01100
Organism: Streptococcus mutans UA159-FR (Prokaryotes > Bacteria > Bacilli > Streptococcus)
Derived from the reference map by orthology, which does not show that the pathway is active here.
Class: Pathway map

Fatty acid biosynthesis, elongation (module M00083, complete in this genome):
(1) Acetyl-[acyl-carrier protein] + Malonyl-[acyl-carrier protein] <=> Acetoacetyl-[acp]. Acetyl-[acyl-carrier protein] + Malonyl-[acyl-carrier protein] <=> Acetoacetyl-[acp] + CO2 + Acyl-carrier protein (R04355, EC 2.3.1.179). Catalysed by 3-oxoacyl-[acyl-carrier-protein] synthase II: fabF (SMUFR_1515).
(2) Acetoacetyl-[acp] <=> (3R)-3-Hydroxybutanoyl-[acyl-carrier protein]. (3R)-3-Hydroxybutanoyl-[acyl-carrier protein] + NADP+ <=> Acetoacetyl-[acp] + NADPH + H+ (R04533, EC 1.1.1.100). Catalysed by 3-oxoacyl-[acyl-carrier protein] reductase: fabG (SMUFR_1516).
(3) (3R)-3-Hydroxybutanoyl-[acyl-carrier protein] <=> But-2-enoyl-[acyl-carrier protein]. (3R)-3-Hydroxybutanoyl-[acyl-carrier protein] <=> But-2-enoyl-[acyl-carrier protein] + H2O (R04428, EC 4.2.1.59). Catalysed by 3-hydroxyacyl-[acyl-carrier-protein] dehydratase: fabZ (SMUFR_1513).
(4) But-2-enoyl-[acyl-carrier protein] <=> Butyryl-[acp]. Butyryl-[acp] + NAD+ <=> But-2-enoyl-[acyl-carrier protein] + NADH + H+ (R04429, EC 1.3.1.9). Catalysed by enoyl-[acyl-carrier protein] reductase II: SMUFR_1165, fabK (SMUFR_1518).
(5) Butyryl-[acp] + Malonyl-[acyl-carrier protein] <=> 3-Oxohexanoyl-[acp]. Butyryl-[acp] + Malonyl-[acyl-carrier protein] <=> 3-Oxohexanoyl-[acp] + CO2 + Acyl-carrier protein (R04952, EC 2.3.1.179). Catalysed by 3-oxoacyl-[acyl-carrier-protein] synthase II: fabF.
(6) 3-Oxohexanoyl-[acp] <=> (3R)-3-Hydroxyhexanoyl-[acyl-carrier protein]. (3R)-3-Hydroxyhexanoyl-[acyl-carrier protein] + NADP+ <=> 3-Oxohexanoyl-[acp] + NADPH + H+ (R04953, EC 1.1.1.100). Catalysed by 3-oxoacyl-[acyl-carrier protein] reductase: fabG.
(7) (3R)-3-Hydroxyhexanoyl-[acyl-carrier protein] <=> trans-Hex-2-enoyl-[acp]. (3R)-3-Hydroxyhexanoyl-[acyl-carrier protein] <=> trans-Hex-2-enoyl-[acp] + H2O (R04954, EC 4.2.1.59). Catalysed by 3-hydroxyacyl-[acyl-carrier-protein] dehydratase: fabZ.
(8) trans-Hex-2-enoyl-[acp] <=> Hexanoyl-[acp]. Hexanoyl-[acp] + NAD+ <=> trans-Hex-2-enoyl-[acp] + NADH + H+ (R04955, EC 1.3.1.9). Catalysed by enoyl-[acyl-carrier protein] reductase II: SMUFR_1165, fabK.
(9) Hexanoyl-[acp] + Malonyl-[acyl-carrier protein] <=> 3-Oxooctanoyl-[acp]. Hexanoyl-[acp] + Malonyl-[acyl-carrier protein] <=> 3-Oxooctanoyl-[acp] + CO2 + Acyl-carrier protein (R04957, EC 2.3.1.179). Catalysed by 3-oxoacyl-[acyl-carrier-protein] synthase II: fabF.
(10) 3-Oxooctanoyl-[acp] <=> (3R)-3-Hydroxyoctanoyl-[acyl-carrier protein]. (3R)-3-Hydroxyoctanoyl-[acyl-carrier protein] + NADP+ <=> 3-Oxooctanoyl-[acp] + NADPH + H+ (R04536, EC 1.1.1.100). Catalysed by 3-oxoacyl-[acyl-carrier protein] reductase: fabG.
(11) (3R)-3-Hydroxyoctanoyl-[acyl-carrier protein] <=> trans-Oct-2-enoyl-[acp]. (3R)-3-Hydroxyoctanoyl-[acyl-carrier protein] <=> trans-Oct-2-enoyl-[acp] + H2O (R04537, EC 4.2.1.59). Catalysed by 3-hydroxyacyl-[acyl-carrier-protein] dehydratase: fabZ.
(12) trans-Oct-2-enoyl-[acp] <=> Octanoyl-[acp]. Octanoyl-[acp] + NAD+ <=> trans-Oct-2-enoyl-[acp] + NADH + H+ (R04958, EC 1.3.1.9). Catalysed by enoyl-[acyl-carrier protein] reductase II: SMUFR_1165, fabK.
(13) Octanoyl-[acp] + Malonyl-[acyl-carrier protein] <=> 3-Oxodecanoyl-[acp]. Octanoyl-[acp] + Malonyl-[acyl-carrier protein] <=> 3-Oxodecanoyl-[acp] + CO2 + Acyl-carrier protein (R04960, EC 2.3.1.179). Catalysed by 3-oxoacyl-[acyl-carrier-protein] synthase II: fabF.
(14) 3-Oxodecanoyl-[acp] <=> (3R)-3-Hydroxydecanoyl-[acyl-carrier protein]. (3R)-3-Hydroxydecanoyl-[acyl-carrier protein] + NADP+ <=> 3-Oxodecanoyl-[acp] + NADPH (R04534, EC 1.1.1.100). Catalysed by 3-oxoacyl-[acyl-carrier protein] reductase: fabG.
(15) (3R)-3-Hydroxydecanoyl-[acyl-carrier protein] <=> trans-Dec-2-enoyl-[acp]. (3R)-3-Hydroxydecanoyl-[acyl-carrier protein] <=> trans-Dec-2-enoyl-[acp] + H2O (R04535, EC 4.2.1.59). Catalysed by 3-hydroxyacyl-[acyl-carrier-protein] dehydratase: fabZ.
(16) trans-Dec-2-enoyl-[acp] <=> Decanoyl-[acp]. Decanoyl-[acp] + NAD+ <=> trans-Dec-2-enoyl-[acp] + NADH + H+ (R04961, EC 1.3.1.9). Catalysed by enoyl-[acyl-carrier protein] reductase II: SMUFR_1165, fabK.
(17) Decanoyl-[acp] + Malonyl-[acyl-carrier protein] <=> 3-Oxododecanoyl-[acp]. Decanoyl-[acp] + Malonyl-[acyl-carrier protein] <=> 3-Oxododecanoyl-[acp] + CO2 + Acyl-carrier protein (R04963, EC 2.3.1.179). Catalysed by 3-oxoacyl-[acyl-carrier-protein] synthase II: fabF.
(18) 3-Oxododecanoyl-[acp] <=> (3R)-3-Hydroxydodecanoyl-[acyl-carrier protein]. (3R)-3-Hydroxydodecanoyl-[acyl-carrier protein] + NADP+ <=> 3-Oxododecanoyl-[acp] + NADPH + H+ (R04964, EC 1.1.1.100). Catalysed by 3-oxoacyl-[acyl-carrier protein] reductase: fabG.
(19) (3R)-3-Hydroxydodecanoyl-[acyl-carrier protein] <=> trans-Dodec-2-enoyl-[acp]. (3R)-3-Hydroxydodecanoyl-[acyl-carrier protein] <=> trans-Dodec-2-enoyl-[acp] + H2O (R04965, EC 4.2.1.59). Catalysed by 3-hydroxyacyl-[acyl-carrier-protein] dehydratase: fabZ.
(20) trans-Dodec-2-enoyl-[acp] <=> Dodecanoyl-[acyl-carrier protein]. Dodecanoyl-[acyl-carrier protein] + NAD+ <=> trans-Dodec-2-enoyl-[acp] + NADH + H+ (R04724, EC 1.3.1.9). Catalysed by enoyl-[acyl-carrier protein] reductase II: SMUFR_1165, fabK.
(21) Dodecanoyl-[acyl-carrier protein] + Malonyl-[acyl-carrier protein] <=> 3-Oxotetradecanoyl-[acp]. Dodecanoyl-[acyl-carrier protein] + Malonyl-[acyl-carrier protein] <=> 3-Oxotetradecanoyl-[acp] + CO2 + Acyl-carrier protein (R04726, EC 2.3.1.179). Catalysed by 3-oxoacyl-[acyl-carrier-protein] synthase II: fabF.
(22) 3-Oxotetradecanoyl-[acp] <=> (3R)-3-Hydroxytetradecanoyl-[acyl-carrier protein]. (3R)-3-Hydroxytetradecanoyl-[acyl-carrier protein] + NADP+ <=> 3-Oxotetradecanoyl-[acp] + NADPH + H+ (R04566, EC 1.1.1.100). Catalysed by 3-oxoacyl-[acyl-carrier protein] reductase: fabG.
(23) (3R)-3-Hydroxytetradecanoyl-[acyl-carrier protein] <=> trans-Tetradec-2-enoyl-[acp]. (3R)-3-Hydroxytetradecanoyl-[acyl-carrier protein] <=> trans-Tetradec-2-enoyl-[acp] + H2O (R04568, EC 4.2.1.59). Catalysed by 3-hydroxyacyl-[acyl-carrier-protein] dehydratase: fabZ.
(24) trans-Tetradec-2-enoyl-[acp] <=> Tetradecanoyl-[acp]. Tetradecanoyl-[acp] + NAD+ <=> trans-Tetradec-2-enoyl-[acp] + NADH + H+ (R04966, EC 1.3.1.9). Catalysed by enoyl-[acyl-carrier protein] reductase II: SMUFR_1165, fabK.
(25) Tetradecanoyl-[acp] + Malonyl-[acyl-carrier protein] <=> 3-Oxohexadecanoyl-[acp]. Tetradecanoyl-[acp] + Malonyl-[acyl-carrier protein] <=> 3-Oxohexadecanoyl-[acp] + CO2 + Acyl-carrier protein (R04968, EC 2.3.1.179). Catalysed by 3-oxoacyl-[acyl-carrier-protein] synthase II: fabF.
(26) 3-Oxohexadecanoyl-[acp] <=> (3R)-3-Hydroxypalmitoyl-[acyl-carrier protein]. (3R)-3-Hydroxypalmitoyl-[acyl-carrier protein] + NADP+ <=> 3-Oxohexadecanoyl-[acp] + NADPH + H+ (R04543, EC 1.1.1.100). Catalysed by 3-oxoacyl-[acyl-carrier protein] reductase: fabG.
(27) (3R)-3-Hydroxypalmitoyl-[acyl-carrier protein] <=> trans-Hexadec-2-enoyl-[acp]. (3R)-3-Hydroxypalmitoyl-[acyl-carrier protein] <=> trans-Hexadec-2-enoyl-[acp] + H2O (R04544, EC 4.2.1.59). Catalysed by 3-hydroxyacyl-[acyl-carrier-protein] dehydratase: fabZ.
(28) trans-Hexadec-2-enoyl-[acp] <=> Hexadecanoyl-[acp]. Hexadecanoyl-[acp] + NAD+ <=> trans-Hexadec-2-enoyl-[acp] + NADH + H+ (R04969, EC 1.3.1.9). Catalysed by enoyl-[acyl-carrier protein] reductase II: SMUFR_1165, fabK.

Valine/isoleucine biosynthesis, pyruvate => valine / 2-oxobutanoate => isoleucine (module M00019, complete in this genome):
(1) Pyruvate <=> (S)-2-Acetolactate. (S)-2-Acetolactate + CO2 <=> 2 Pyruvate (R00226, EC 2.2.1.6). Catalysed by acetolactate synthase I/II/III large subunit: ilvB (SMUFR_0192), SMUFR_1260; acetolactate synthase I/III small subunit: ilvH (SMUFR_0193).
(2) (S)-2-Acetolactate <=> 3-Hydroxy-3-methyl-2-oxobutanoic acid (R05071, EC 1.1.1.86). Catalysed by ketol-acid reductoisomerase: ilvC (SMUFR_0194).
(3) 3-Hydroxy-3-methyl-2-oxobutanoic acid => (R)-2,3-Dihydroxy-3-methylbutanoate. (R)-2,3-Dihydroxy-3-methylbutanoate + NADP+ <=> 3-Hydroxy-3-methyl-2-oxobutanoic acid + NADPH + H+ (R04440, EC 1.1.1.86). Catalysed by ketol-acid reductoisomerase: ilvC.
Alternative to steps 2-3: (S)-2-Acetolactate => (R)-2,3-Dihydroxy-3-methylbutanoate. (R)-2,3-Dihydroxy-3-methylbutanoate + NADP+ <=> (S)-2-Acetolactate + NADPH + H+ (R04439, EC 1.1.1.86). Catalysed by ketol-acid reductoisomerase: ilvC.
(4) (R)-2,3-Dihydroxy-3-methylbutanoate <=> 3-Methyl-2-oxobutanoic acid. (R)-2,3-Dihydroxy-3-methylbutanoate <=> 3-Methyl-2-oxobutanoic acid + H2O (R04441, EC 4.2.1.9). Catalysed by dihydroxy-acid dehydratase: ilvD (SMUFR_1846).
(5) 3-Methyl-2-oxobutanoic acid <=> L-Valine. L-Valine + 2-Oxoglutarate <=> 3-Methyl-2-oxobutanoic acid + L-Glutamate (R01214, EC 2.6.1.42). Catalysed by branched-chain amino acid aminotransferase: SMUFR_1052.
(6) New starting compound: 2-Oxobutanoate <=> (S)-2-Aceto-2-hydroxybutanoate. Pyruvate + 2-Oxobutanoate <=> (S)-2-Aceto-2-hydroxybutanoate + CO2 (R08648, EC 2.2.1.6). Catalysed by acetolactate synthase I/II/III large subunit: ilvB, SMUFR_1260; acetolactate synthase I/III small subunit: ilvH.
(7) (S)-2-Aceto-2-hydroxybutanoate <=> (R)-3-Hydroxy-3-methyl-2-oxopentanoate (R05069, EC 1.1.1.86). Catalysed by ketol-acid reductoisomerase: ilvC.
(8) (R)-3-Hydroxy-3-methyl-2-oxopentanoate => (R)-2,3-Dihydroxy-3-methylpentanoate. (R)-2,3-Dihydroxy-3-methylpentanoate + NADP+ <=> (R)-3-Hydroxy-3-methyl-2-oxopentanoate + NADPH + H+ (R05068, EC 1.1.1.86). Catalysed by ketol-acid reductoisomerase: ilvC.
(9) (R)-2,3-Dihydroxy-3-methylpentanoate <=> (S)-3-Methyl-2-oxopentanoic acid. (R)-2,3-Dihydroxy-3-methylpentanoate <=> (S)-3-Methyl-2-oxopentanoic acid + H2O (R05070, EC 4.2.1.9). Catalysed by dihydroxy-acid dehydratase: ilvD.
(10) (S)-3-Methyl-2-oxopentanoic acid <=> L-Isoleucine. L-Isoleucine + 2-Oxoglutarate <=> (S)-3-Methyl-2-oxopentanoic acid + L-Glutamate (R02199, EC 2.6.1.42). Catalysed by branched-chain amino acid aminotransferase: SMUFR_1052.

De novo purine biosynthesis, PRPP + glutamine => IMP (module M00048, complete in this genome):
(1) 5-Phospho-alpha-D-ribose 1-diphosphate + L-Glutamine <=> 5-Phosphoribosylamine. 5-Phosphoribosylamine + Diphosphate + L-Glutamate <=> L-Glutamine + 5-Phospho-alpha-D-ribose 1-diphosphate + H2O (R01072, EC 2.4.2.14). Catalysed by amidophosphoribosyltransferase: purF (SMUFR_0027).
(2) 5-Phosphoribosylamine <=> 5'-Phosphoribosylglycinamide. ATP + 5-Phosphoribosylamine + Glycine <=> ADP + Orthophosphate + 5'-Phosphoribosylglycinamide (R04144, EC 6.3.4.13). Catalysed by phosphoribosylamine---glycine ligase: purD (SMUFR_0042).
(3) 5'-Phosphoribosylglycinamide <=> 5'-Phosphoribosyl-N-formylglycinamide. 10-Formyltetrahydrofolate + 5'-Phosphoribosylglycinamide <=> Tetrahydrofolate + 5'-Phosphoribosyl-N-formylglycinamide (R04325, EC 2.1.2.2). Catalysed by phosphoribosylglycinamide formyltransferase 1: purN (SMUFR_0030).
(4) 5'-Phosphoribosyl-N-formylglycinamide <=> 2-(Formamido)-N1-(5'-phosphoribosyl)acetamidine. ATP + 5'-Phosphoribosyl-N-formylglycinamide + L-Glutamine + H2O <=> ADP + Orthophosphate + 2-(Formamido)-N1-(5'-phosphoribosyl)acetamidine + L-Glutamate (R04463, EC 6.3.5.3). Catalysed by phosphoribosylformylglycinamidine synthase: purL (SMUFR_0025).
(5) 2-(Formamido)-N1-(5'-phosphoribosyl)acetamidine <=> Aminoimidazole ribotide. ATP + 2-(Formamido)-N1-(5'-phosphoribosyl)acetamidine <=> ADP + Orthophosphate + Aminoimidazole ribotide (R04208, EC 6.3.3.1). Catalysed by phosphoribosylformylglycinamidine cyclo-ligase: purM (SMUFR_0029).
(6) Aminoimidazole ribotide <=> 5-Carboxyamino-1-(5-phospho-D-ribosyl)imidazole. ATP + Aminoimidazole ribotide + HCO3- <=> ADP + Orthophosphate + 5-Carboxyamino-1-(5-phospho-D-ribosyl)imidazole (R07404, EC 6.3.4.18). Catalysed by 5-(carboxyamino)imidazole ribonucleotide synthase: purK (SMUFR_0045).
(7) 5-Carboxyamino-1-(5-phospho-D-ribosyl)imidazole <=> 1-(5-Phospho-D-ribosyl)-5-amino-4-imidazolecarboxylate (R07405, EC 5.4.99.18). Catalysed by 5-(carboxyamino)imidazole ribonucleotide mutase: purE (SMUFR_0044).
(8) 1-(5-Phospho-D-ribosyl)-5-amino-4-imidazolecarboxylate <=> 1-(5'-Phosphoribosyl)-5-amino-4-(N-succinocarboxamide)-imidazole. ATP + 1-(5-Phospho-D-ribosyl)-5-amino-4-imidazolecarboxylate + L-Aspartate <=> ADP + Orthophosphate + 1-(5'-Phosphoribosyl)-5-amino-4-(N-succinocarboxamide)-imidazole (R04591, EC 6.3.2.6). Catalysed by phosphoribosylaminoimidazole-succinocarboxamide synthase: purC (SMUFR_0024).
(9) 1-(5'-Phosphoribosyl)-5-amino-4-(N-succinocarboxamide)-imidazole <=> 1-(5'-Phosphoribosyl)-5-amino-4-imidazolecarboxamide. 1-(5'-Phosphoribosyl)-5-amino-4-(N-succinocarboxamide)-imidazole <=> Fumarate + 1-(5'-Phosphoribosyl)-5-amino-4-imidazolecarboxamide (R04559, EC 4.3.2.2). Catalysed by adenylosuccinate lyase: purB (SMUFR_0050).
(10) 1-(5'-Phosphoribosyl)-5-amino-4-imidazolecarboxamide <=> 1-(5'-Phosphoribosyl)-5-formamido-4-imidazolecarboxamide. 10-Formyltetrahydrofolate + 1-(5'-Phosphoribosyl)-5-amino-4-imidazolecarboxamide <=> Tetrahydrofolate + 1-(5'-Phosphoribosyl)-5-formamido-4-imidazolecarboxamide (R04560, EC 2.1.2.3). Catalysed by phosphoribosylaminoimidazolecarboxamide formyltransferase / IMP cyclohydrolase: purH (SMUFR_0032).
(11) 1-(5'-Phosphoribosyl)-5-formamido-4-imidazolecarboxamide <=> IMP. IMP + H2O <=> 1-(5'-Phosphoribosyl)-5-formamido-4-imidazolecarboxamide (R01127, EC 3.5.4.10). Catalysed by phosphoribosylaminoimidazolecarboxamide formyltransferase / IMP cyclohydrolase: purH.

Histidine biosynthesis, PRPP => histidine (module M00026, complete in this genome):
(1) 5-Phospho-alpha-D-ribose 1-diphosphate <=> 1-(5-Phospho-D-ribosyl)-ATP. 1-(5-Phospho-D-ribosyl)-ATP + Diphosphate <=> ATP + 5-Phospho-alpha-D-ribose 1-diphosphate (R01071, EC 2.4.2.17). Catalysed by ATP phosphoribosyltransferase: SMUFR_1114; ATP phosphoribosyltransferase regulatory subunit: SMUFR_1115.
(2) 1-(5-Phospho-D-ribosyl)-ATP <=> Phosphoribosyl-AMP. 1-(5-Phospho-D-ribosyl)-ATP + H2O <=> Phosphoribosyl-AMP + Diphosphate (R04035, EC 3.6.1.31). Catalysed by phosphoribosyl-ATP pyrophosphohydrolase: SMUFR_1104.
(3) Phosphoribosyl-AMP <=> 5-(5-Phospho-D-ribosylaminoformimino)-1-(5-phosphoribosyl)-imidazole-4-carboxamide. Phosphoribosyl-AMP + H2O <=> 5-(5-Phospho-D-ribosylaminoformimino)-1-(5-phosphoribosyl)-imidazole-4-carboxamide (R04037, EC 3.5.4.19). Catalysed by phosphoribosyl-AMP cyclohydrolase: SMUFR_1106.
(4) 5-(5-Phospho-D-ribosylaminoformimino)-1-(5-phosphoribosyl)-imidazole-4-carboxamide <=> N-(5'-Phospho-D-1'-ribulosylformimino)-5-amino-1-(5''-phospho-D-ribosyl)-4-imidazolecarboxamide (R04640, EC 5.3.1.16). Catalysed by phosphoribosylformimino-5-aminoimidazole carboxamide ribotide isomerase: SMUFR_1108.
(5) N-(5'-Phospho-D-1'-ribulosylformimino)-5-amino-1-(5''-phospho-D-ribosyl)-4-imidazolecarboxamide <=> D-erythro-1-(Imidazol-4-yl)glycerol 3-phosphate. N-(5'-Phospho-D-1'-ribulosylformimino)-5-amino-1-(5''-phospho-D-ribosyl)-4-imidazolecarboxamide + L-Glutamine <=> D-erythro-1-(Imidazol-4-yl)glycerol 3-phosphate + 1-(5'-Phosphoribosyl)-5-amino-4-imidazolecarboxamide + L-Glutamate (R04558, EC 4.3.2.10). Catalysed by imidazole glycerol-phosphate synthase subunit HisF: SMUFR_1107; imidazole glycerol-phosphate synthase subunit HisH: SMUFR_1109.
(6) D-erythro-1-(Imidazol-4-yl)glycerol 3-phosphate <=> 3-(Imidazol-4-yl)-2-oxopropyl phosphate. D-erythro-1-(Imidazol-4-yl)glycerol 3-phosphate <=> 3-(Imidazol-4-yl)-2-oxopropyl phosphate + H2O (R03457, EC 4.2.1.19). Catalysed by imidazoleglycerol-phosphate dehydratase: SMUFR_1111.
(7) 3-(Imidazol-4-yl)-2-oxopropyl phosphate <=> L-Histidinol phosphate. L-Histidinol phosphate + 2-Oxoglutarate <=> 3-(Imidazol-4-yl)-2-oxopropyl phosphate + L-Glutamate (R03243, EC 2.6.1.9). Catalysed by histidinol-phosphate aminotransferase: SMUFR_1116.
(8) L-Histidinol phosphate <=> L-Histidinol. L-Histidinol phosphate + H2O <=> L-Histidinol + Orthophosphate (R03013, EC 3.1.3.15). Catalysed by histidinol-phosphatase (PHP family): SMUFR_1289.
(9) L-Histidinol <=> L-Histidinal. L-Histidinol + NAD+ <=> L-Histidinal + NADH + H+ (R03012, EC 1.1.1.23). Catalysed by histidinol dehydrogenase: SMUFR_1113.
(10) L-Histidinal <=> L-Histidine. L-Histidinal + H2O + NAD+ <=> L-Histidine + NADH + H+ (R01163, EC 1.1.1.23). Catalysed by histidinol dehydrogenase: SMUFR_1113.

Glycolysis (Embden-Meyerhof pathway), glucose => pyruvate (module M00001, complete in this genome):
(1) alpha-D-Glucose <=> alpha-D-Glucose 6-phosphate. ATP + alpha-D-Glucose <=> ADP + alpha-D-Glucose 6-phosphate (R01786, EC 2.7.1.2). Catalysed by glucokinase: glk (SMUFR_0469).
(2) alpha-D-Glucose 6-phosphate <=> D-Fructose 6-phosphate (R13199, EC 5.3.1.9). Catalysed by glucose-6-phosphate isomerase: pgi (SMUFR_0259).
(3) D-Fructose 6-phosphate <=> D-Fructose 1,6-bisphosphate. ATP + D-Fructose 6-phosphate <=> ADP + D-Fructose 1,6-bisphosphate (R00756, EC 2.7.1.11). Catalysed by 6-phosphofructokinase 1: SMUFR_1043.
(4) D-Fructose 1,6-bisphosphate <=> Glycerone phosphate + D-Glyceraldehyde 3-phosphate (R01068, EC 4.1.2.13). Catalysed by fructose-bisphosphate aldolase, class II: fbaA (SMUFR_0080).
(5) Glycerone phosphate <=> D-Glyceraldehyde 3-phosphate. D-Glyceraldehyde 3-phosphate <=> Glycerone phosphate (R01015, EC 5.3.1.1). Catalysed by triosephosphate isomerase (TIM): tpiA (SMUFR_0623).
(6) D-Glyceraldehyde 3-phosphate <=> 3-Phospho-D-glyceroyl phosphate. D-Glyceraldehyde 3-phosphate + Orthophosphate + NAD+ <=> 3-Phospho-D-glyceroyl phosphate + NADH + H+ (R01061, EC 1.2.1.12). Catalysed by glyceraldehyde 3-phosphate dehydrogenase (phosphorylating): gapA (SMUFR_0306).
(7) 3-Phospho-D-glyceroyl phosphate <=> 3-Phospho-D-glycerate. ATP + 3-Phospho-D-glycerate <=> ADP + 3-Phospho-D-glyceroyl phosphate (R01512, EC 2.7.2.3). Catalysed by phosphoglycerate kinase: pgk (SMUFR_0307).
(8) 3-Phospho-D-glycerate <=> 2-Phospho-D-glycerate. 2-Phospho-D-glycerate <=> 3-Phospho-D-glycerate (R01518, EC 5.4.2.11). Catalysed by 2,3-bisphosphoglycerate-dependent phosphoglycerate mutase: gpmA (SMUFR_0517).
(9) 2-Phospho-D-glycerate <=> Phosphoenolpyruvate. 2-Phospho-D-glycerate <=> Phosphoenolpyruvate + H2O (R00658, EC 4.2.1.11). Catalysed by enolase 1/2/3: SMUFR_1092.
(10) Phosphoenolpyruvate <=> Pyruvate. ATP + Pyruvate <=> ADP + Phosphoenolpyruvate (R00200, EC 2.7.1.40). Catalysed by pyruvate kinase: SMUFR_1042.

Methionine biosynthesis, aspartate => homoserine => methionine (module M00017, complete in this genome):
(1) L-Aspartate <=> 4-Phospho-L-aspartate. ATP + L-Aspartate <=> ADP + 4-Phospho-L-aspartate (R00480, EC 2.7.2.4). Catalysed by aspartate kinase: lysC (SMUFR_1524).
(2) 4-Phospho-L-aspartate <=> L-Aspartate 4-semialdehyde. L-Aspartate 4-semialdehyde + Orthophosphate + NADP+ <=> 4-Phospho-L-aspartate + NADPH + H+ (R02291, EC 1.2.1.11). Catalysed by aspartate-semialdehyde dehydrogenase: asd (SMUFR_0861).
(3) L-Aspartate 4-semialdehyde <=> L-Homoserine. L-Homoserine + NAD+ <=> L-Aspartate 4-semialdehyde + NADH + H+ (R01773, EC 1.1.1.3). Catalysed by homoserine dehydrogenase: SMUFR_0839. Alternatively: L-Homoserine + NADP+ <=> L-Aspartate 4-semialdehyde + NADPH + H+ (R01775, EC 1.1.1.3). Catalysed by homoserine dehydrogenase: SMUFR_0839.
(4) L-Homoserine <=> O-Succinyl-L-homoserine. Succinyl-CoA + L-Homoserine <=> CoA + O-Succinyl-L-homoserine (R01777, EC 2.3.1.46). Catalysed by homoserine O-succinyltransferase/O-acetyltransferase: SMUFR_1272.
(5) O-Succinyl-L-homoserine <=> L-Cystathionine. O-Succinyl-L-homoserine + L-Cysteine <=> L-Cystathionine + Succinate (R03260, EC 2.5.1.48). Catalysed by cystathionine gamma-synthase: SMUFR_1457.
(6) From the product of step 3: L-Homoserine <=> O-Phospho-L-homoserine. ATP + L-Homoserine <=> ADP + O-Phospho-L-homoserine (R01771, EC 2.7.1.39). Catalysed by homoserine kinase: thrB1 (SMUFR_0840).
(7) O-Phospho-L-homoserine <=> L-Cystathionine. Reaction R13363. No gene is listed for this step.
(8) L-Cystathionine <=> L-Homocysteine. L-Cystathionine + H2O <=> L-Homocysteine + Ammonia + Pyruvate (R01286, EC 4.4.1.13). Catalysed by cysteine-S-conjugate beta-lyase: SMUFR_1456.
(9) L-Homocysteine <=> L-Methionine. 5-Methyltetrahydrofolate + L-Homocysteine <=> Tetrahydrofolate + L-Methionine (R00946, EC 2.1.1.13). Catalysed by methionine synthase / methylenetetrahydrofolate reductase (NADH): mmuM (SMUFR_0762). Alternatively: 5-Methyltetrahydropteroyltri-L-glutamate + L-Homocysteine <=> Tetrahydropteroyltri-L-glutamate + L-Methionine (R04405, EC 2.1.1.14). Catalysed by 5-methyltetrahydropteroyltriglutamate--homocysteine methyltransferase: metE (SMUFR_0761).

PreQ1 biosynthesis, GTP => 7-Aminomethyl-7-deazaguanine (module M00988, complete in this genome):
(1) GTP <=> Formamidopyrimidine nucleoside triphosphate. GTP + H2O <=> Formamidopyrimidine nucleoside triphosphate (R00428, EC 3.5.4.16). Catalysed by GTP cyclohydrolase IA: folE (SMUFR_0842).
(2) Formamidopyrimidine nucleoside triphosphate <=> 2,5-Diaminopyrimidine nucleoside triphosphate. Formamidopyrimidine nucleoside triphosphate + H2O <=> 2,5-Diaminopyrimidine nucleoside triphosphate + Formate (R05046, EC 3.5.4.16). Catalysed by GTP cyclohydrolase IA: folE.
(3) 2,5-Diaminopyrimidine nucleoside triphosphate <=> 2,5-Diamino-6-(5'-triphosphoryl-3',4'-trihydroxy-2'-oxopentyl)-amino-4-oxopyrimidine (R05048, EC 3.5.4.16). Catalysed by GTP cyclohydrolase IA: folE.
(4) 2,5-Diamino-6-(5'-triphosphoryl-3',4'-trihydroxy-2'-oxopentyl)-amino-4-oxopyrimidine <=> 7,8-Dihydroneopterin 3'-triphosphate. 7,8-Dihydroneopterin 3'-triphosphate + H2O <=> 2,5-Diamino-6-(5'-triphosphoryl-3',4'-trihydroxy-2'-oxopentyl)-amino-4-oxopyrimidine (R04639, EC 3.5.4.16). Catalysed by GTP cyclohydrolase IA: folE.
(5) 7,8-Dihydroneopterin 3'-triphosphate <=> 6-Carboxy-5,6,7,8-tetrahydropterin. 7,8-Dihydroneopterin 3'-triphosphate + H2O <=> 6-Carboxy-5,6,7,8-tetrahydropterin + Acetaldehyde + Triphosphate (R09959, EC 4.1.2.50). Catalysed by 6-pyruvoyltetrahydropterin/6-carboxytetrahydropterin synthase: ptpS (SMUFR_0798).
(6) 6-Carboxy-5,6,7,8-tetrahydropterin <=> 7-Carboxy-7-carbaguanine. 6-Carboxy-5,6,7,8-tetrahydropterin <=> 7-Carboxy-7-carbaguanine + Ammonia (R10002, EC 4.3.99.3). Catalysed by 7-carboxy-7-deazaguanine synthase: SMUFR_0797.
(7) 7-Carboxy-7-carbaguanine <=> 7-Cyano-7-carbaguanine. 2 ATP + Ammonia + 7-Carboxy-7-carbaguanine <=> 2 AMP + 2 Diphosphate + 7-Cyano-7-carbaguanine (R09978, EC 6.3.4.20). Catalysed by 7-cyano-7-deazaguanine synthase: queC (SMUFR_0799).
(8) 7-Cyano-7-carbaguanine <=> 7-Aminomethyl-7-carbaguanine. 7-Aminomethyl-7-carbaguanine + 2 NADP+ <=> 7-Cyano-7-carbaguanine + 2 NADPH + 2 H+ (R07605, EC 1.7.1.13). Catalysed by 7-cyano-7-deazaguanine reductase: queF (SMUFR_0796).

Citrate cycle, first carbon oxidation, oxaloacetate => 2-oxoglutarate (module M00010, complete in this genome):
(1) Oxaloacetate + Acetyl-CoA <=> Citrate. Citrate + CoA <=> Acetyl-CoA + H2O + Oxaloacetate (R00351, EC 2.3.3.5). Catalysed by 2-methylcitrate synthase: gltA (SMUFR_0585).
(2) Citrate <=> Isocitrate. Citrate <=> cis-Aconitate + H2O (R01325, EC 4.2.1.3). Catalysed by aconitate hydratase A / 2-methylisocitrate dehydratase: acnA (SMUFR_0584). Then: Isocitrate <=> cis-Aconitate + H2O (R01900, EC 4.2.1.3). Catalysed by aconitate hydratase A / 2-methylisocitrate dehydratase: acnA. Alternatively: Citrate <=> Isocitrate (R01324, EC 4.2.1.3). Catalysed by aconitate hydratase A / 2-methylisocitrate dehydratase: acnA.
(3) Isocitrate <=> 2-Oxoglutarate. Isocitrate + NADP+ <=> Oxalosuccinate + NADPH + H+ (R01899, EC 1.1.1.42). Catalysed by isocitrate dehydrogenase: idh1 (SMUFR_0586). Then: Oxalosuccinate <=> 2-Oxoglutarate + CO2 (R00268, EC 1.1.1.42). Catalysed by isocitrate dehydrogenase: idh1. Alternatively: Isocitrate + NADP+ <=> 2-Oxoglutarate + CO2 + NADPH + H+ (R00267, EC 1.1.1.42). Catalysed by isocitrate dehydrogenase: idh1.

Tryptophan biosynthesis, chorismate => tryptophan (module M00023, complete in this genome):
(1) Chorismate <=> Anthranilate. Chorismate + Ammonia <=> Anthranilate + Pyruvate + H2O (R00985, EC 4.1.3.27). Catalysed by anthranilate synthase component I: trpE (SMUFR_0459); anthranilate synthase component II: trpG (SMUFR_0460). Alternatively: Chorismate + L-Glutamine <=> Anthranilate + Pyruvate + L-Glutamate (R00986, EC 4.1.3.27). Catalysed by anthranilate synthase component I: trpE; anthranilate synthase component II: trpG.
(2) Anthranilate <=> N-(5-Phospho-D-ribosyl)anthranilate. N-(5-Phospho-D-ribosyl)anthranilate + Diphosphate <=> Anthranilate + 5-Phospho-alpha-D-ribose 1-diphosphate (R01073, EC 2.4.2.18). Catalysed by anthranilate phosphoribosyltransferase: trpD (SMUFR_0461).
(3) N-(5-Phospho-D-ribosyl)anthranilate <=> 1-(2-Carboxyphenylamino)-1-deoxy-D-ribulose 5-phosphate (R03509, EC 5.3.1.24). Catalysed by phosphoribosylanthranilate isomerase: trpF (SMUFR_0463).
(4) 1-(2-Carboxyphenylamino)-1-deoxy-D-ribulose 5-phosphate <=> Indoleglycerol phosphate. 1-(2-Carboxyphenylamino)-1-deoxy-D-ribulose 5-phosphate <=> Indoleglycerol phosphate + CO2 + H2O (R03508, EC 4.1.1.48). Catalysed by indole-3-glycerol phosphate synthase: trpC (SMUFR_0462).
(5) Indoleglycerol phosphate <=> L-Tryptophan. L-Serine + Indoleglycerol phosphate <=> L-Tryptophan + D-Glyceraldehyde 3-phosphate + H2O (R02722, EC 4.2.1.20). Catalysed by tryptophan synthase alpha chain: trpA (SMUFR_0465); tryptophan synthase beta chain: trpB (SMUFR_0464).

UDP-MurNAc biosynthesis, Fru-6P => UDP-MurNAc (module M00995, complete in this genome):
(1) D-Fructose 6-phosphate <=> D-Glucosamine 6-phosphate. L-Glutamine + D-Fructose 6-phosphate <=> L-Glutamate + D-Glucosamine 6-phosphate (R00768, EC 2.6.1.16). Catalysed by glutamine---fructose-6-phosphate transaminase (isomerizing): SMUFR_1039.
(2) D-Glucosamine 6-phosphate <=> alpha-D-Glucosamine 1-phosphate. alpha-D-Glucosamine 1-phosphate <=> D-Glucosamine 6-phosphate (R02060, EC 5.4.2.10). Catalysed by phosphoglucosamine mutase: SMUFR_1239.
(3) alpha-D-Glucosamine 1-phosphate <=> N-Acetyl-alpha-D-glucosamine 1-phosphate. Acetyl-CoA + alpha-D-Glucosamine 1-phosphate <=> CoA + N-Acetyl-alpha-D-glucosamine 1-phosphate (R05332, EC 2.3.1.157). Catalysed by bifunctional UDP-N-acetylglucosamine pyrophosphorylase / glucosamine-1-phosphate N-acetyltransferase: SMUFR_1421.
(4) N-Acetyl-alpha-D-glucosamine 1-phosphate <=> UDP-N-acetyl-alpha-D-glucosamine. UTP + N-Acetyl-alpha-D-glucosamine 1-phosphate <=> Diphosphate + UDP-N-acetyl-alpha-D-glucosamine (R00416, EC 2.7.7.23). Catalysed by bifunctional UDP-N-acetylglucosamine pyrophosphorylase / glucosamine-1-phosphate N-acetyltransferase: SMUFR_1421.
(5) UDP-N-acetyl-alpha-D-glucosamine <=> UDP-N-acetyl-3-(1-carboxyvinyl)-D-glucosamine. Reaction R00660. No gene is listed for this step.
(6) UDP-N-acetyl-3-(1-carboxyvinyl)-D-glucosamine <=> UDP-N-acetylmuramate. UDP-N-acetylmuramate + NAD+ <=> UDP-N-acetyl-3-(1-carboxyvinyl)-D-glucosamine + NADH + H+ (R03191, EC 1.3.1.98). Catalysed by UDP-N-acetylmuramate dehydrogenase: murB (SMUFR_0846). Alternatively: UDP-N-acetylmuramate + NADP+ <=> UDP-N-acetyl-3-(1-carboxyvinyl)-D-glucosamine + NADPH + H+ (R03192, EC 1.3.1.98). Catalysed by UDP-N-acetylmuramate dehydrogenase: murB.

Ornithine biosynthesis, glutamate => ornithine (module M00028, complete in this genome):
(1) L-Glutamate <=> N-Acetyl-L-glutamate. Acetyl-CoA + L-Glutamate <=> CoA + N-Acetyl-L-glutamate (R00259, EC 2.3.1.1). Catalysed by glutamate N-acetyltransferase / amino-acid N-acetyltransferase: argJ (SMUFR_0578).
(2) N-Acetyl-L-glutamate <=> N-Acetyl-L-glutamate 5-phosphate. ATP + N-Acetyl-L-glutamate <=> ADP + N-Acetyl-L-glutamate 5-phosphate (R02649, EC 2.7.2.8). Catalysed by acetylglutamate kinase: argB (SMUFR_0579).
(3) N-Acetyl-L-glutamate 5-phosphate <=> N-Acetyl-L-glutamate 5-semialdehyde. N-Acetyl-L-glutamate 5-semialdehyde + Orthophosphate + NADP+ <=> N-Acetyl-L-glutamate 5-phosphate + NADPH + H+ (R03443, EC 1.2.1.38). Catalysed by N-acetyl-gamma-glutamyl-phosphate reductase: argC (SMUFR_0577).
(4) N-Acetyl-L-glutamate 5-semialdehyde <=> N-Acetylornithine. N-Acetylornithine + 2-Oxoglutarate <=> N-Acetyl-L-glutamate 5-semialdehyde + L-Glutamate (R02283, EC 2.6.1.11). Catalysed by acetylornithine/N-succinyldiaminopimelate aminotransferase: argD (SMUFR_0580).
(5) N-Acetylornithine <=> L-Ornithine. N-Acetylornithine + L-Glutamate <=> L-Ornithine + N-Acetyl-L-glutamate (R02282, EC 2.3.1.35). Catalysed by glutamate N-acetyltransferase / amino-acid N-acetyltransferase: argJ.

Ascorbate degradation, ascorbate => D-xylulose-5P (module M00550, complete in this genome):
(1) Ascorbate <=> L-Ascorbate 6-phosphate. Protein N(pi)-phospho-L-histidine + Ascorbate <=> Protein histidine + L-Ascorbate 6-phosphate (R07671, EC 2.7.1.194). Catalysed by ascorbate PTS system EIIA or EIIAB component: ulaC (SMUFR_0229); ascorbate PTS system EIIB component: ulaB (SMUFR_0228); ascorbate PTS system EIIC component: ulaA (SMUFR_0227).
(2) L-Ascorbate 6-phosphate <=> 3-Dehydro-L-gulonate 6-phosphate. L-Ascorbate 6-phosphate + H2O <=> 3-Dehydro-L-gulonate 6-phosphate (R07677, EC 3.1.1.-). Catalysed by L-ascorbate 6-phosphate lactonase: ulaG (SMUFR_0243).
(3) 3-Dehydro-L-gulonate 6-phosphate <=> L-Xylulose 5-phosphate. 3-Dehydro-L-gulonate 6-phosphate + H+ <=> L-Xylulose 5-phosphate + CO2 (R07125, EC 4.1.1.85). Catalysed by 3-dehydro-L-gulonate-6-phosphate decarboxylase: sgbH (SMUFR_0230).
(4) L-Xylulose 5-phosphate <=> L-Ribulose 5-phosphate. L-Ribulose 5-phosphate <=> L-Xylulose 5-phosphate (R03244, EC 5.1.3.22). Catalysed by L-ribulose-5-phosphate 3-epimerase: sgbU (SMUFR_0231).
(5) L-Ribulose 5-phosphate <=> D-Xylulose 5-phosphate (R05850, EC 5.1.3.4). Catalysed by L-ribulose-5-phosphate 4-epimerase: araD (SMUFR_0232).

C1-unit interconversion, prokaryotes (module M00140, complete in this genome):
(1) Tetrahydrofolate <=> 5,10-Methylenetetrahydrofolate. 5,10-Methylenetetrahydrofolate + Glycine + H2O <=> Tetrahydrofolate + L-Serine (R00945, EC 2.1.2.1). Catalysed by glycine hydroxymethyltransferase: glyA (SMUFR_0945).
(2) 5,10-Methylenetetrahydrofolate <=> 5,10-Methenyltetrahydrofolate. 5,10-Methylenetetrahydrofolate + NADP+ <=> 5,10-Methenyltetrahydrofolate + NADPH (R01220, EC 1.5.1.5). Catalysed by methylenetetrahydrofolate dehydrogenase (NADP+) / methenyltetrahydrofolate cyclohydrolase: folD (SMUFR_0496).
(3) 5,10-Methenyltetrahydrofolate <=> 10-Formyltetrahydrofolate. 5,10-Methenyltetrahydrofolate + H2O <=> 10-Formyltetrahydrofolate + H+ (R01655, EC 3.5.4.9). Catalysed by methylenetetrahydrofolate dehydrogenase (NADP+) / methenyltetrahydrofolate cyclohydrolase: folD.
(4) 10-Formyltetrahydrofolate <=> Tetrahydrofolate. Tetrahydrofolate + Formate + ATP <=> ADP + Orthophosphate + 10-Formyltetrahydrofolate (R00943, EC 6.3.4.3). Catalysed by formate--tetrahydrofolate ligase: fhs (SMUFR_0936).

Coenzyme A biosynthesis, pantothenate => CoA (module M00120, complete in this genome):
(1) Pantothenate <=> D-4'-Phosphopantothenate. ATP + Pantothenate <=> ADP + D-4'-Phosphopantothenate (R03018, EC 2.7.1.33). Catalysed by type I pantothenate kinase: coaA (SMUFR_0984).
(2) D-4'-Phosphopantothenate <=> (R)-4'-Phosphopantothenoyl-L-cysteine. CTP + D-4'-Phosphopantothenate + L-Cysteine <=> CMP + Diphosphate + (R)-4'-Phosphopantothenoyl-L-cysteine (R04231, EC 6.3.2.5). Catalysed by phosphopantothenate---cysteine ligase (CTP): coaB (SMUFR_0937).
(3) (R)-4'-Phosphopantothenoyl-L-cysteine <=> Pantetheine 4'-phosphate. (R)-4'-Phosphopantothenoyl-L-cysteine <=> Pantetheine 4'-phosphate + CO2 (R03269, EC 4.1.1.36). Catalysed by phosphopantothenoylcysteine decarboxylase: coaC (SMUFR_0938).
(4) Pantetheine 4'-phosphate <=> Dephospho-CoA. ATP + Pantetheine 4'-phosphate <=> Diphosphate + Dephospho-CoA (R03035, EC 2.7.7.3). Catalysed by pantetheine-phosphate adenylyltransferase: coaD (SMUFR_0446).
(5) Dephospho-CoA <=> CoA. ATP + Dephospho-CoA <=> ADP + CoA (R00130, EC 2.7.1.24). Catalysed by dephospho-CoA kinase: SMUFR_1400.

Leucine biosynthesis, 2-oxoisovalerate => 2-oxoisocaproate (module M00432, complete in this genome):
(1) 3-Methyl-2-oxobutanoic acid + Acetyl-CoA <=> alpha-Isopropylmalate. alpha-Isopropylmalate + CoA <=> Acetyl-CoA + 3-Methyl-2-oxobutanoic acid + H2O (R01213, EC 2.3.3.13). Catalysed by 2-isopropylmalate synthase: SMUFR_1201.
(2) alpha-Isopropylmalate => (2R,3S)-3-Isopropylmalate. alpha-Isopropylmalate <=> 2-Isopropylmaleate + H2O (R03968, EC 4.2.1.33). Catalysed by 3-isopropylmalate/(R)-2-methylmalate dehydratase large subunit: SMUFR_1199; 3-isopropylmalate/(R)-2-methylmalate dehydratase small subunit: SMUFR_1198. Then: (2R,3S)-3-Isopropylmalate <=> 2-Isopropylmaleate + H2O (R04001, EC 4.2.1.33). Catalysed by 3-isopropylmalate/(R)-2-methylmalate dehydratase large subunit: SMUFR_1199; 3-isopropylmalate/(R)-2-methylmalate dehydratase small subunit: SMUFR_1198.
